One subsystem of AGORA2 Helicobacter pylori Hp M3, a genome-scale metabolic model of Helicobacter pylori Hp M3, version 2.01: 9 reactions and 11 genes.
Reactions are grouped by the subsystem they have in other AGORA2 strains.

1. Mannose-1-Phosphate Guanylyltransferase (GDP), EC 2.7.7.22
   GDP + H+ + D-Mannose 1-phosphate => GDP-alpha-D-mannose(2-) + phosphate  (cytoplasm)
   Genes: AYS18_RS01120 or AYS18_RS01120
   Rhea 12908; KEGG R00883; MetaNetX MNXR101376

2. GDP-D-Mannose Dehydratase, EC 4.2.1.47
   GDP-alpha-D-mannose(2-) => GDP-4-dehydro-6-deoxy-alpha-D-mannose(2-) + H2O  (cytoplasm)
   Genes: WP_000659892.1 or AYS18_RS01125
   Rhea 23823; KEGG R00888; MetaNetX MNXR100377

3. GDP-L-Fucose Synthase, EC 1.1.1.271
   GDP-4-dehydro-6-deoxy-alpha-D-mannose(2-) + H+ + NADPH => GDP-L-fucose(2-) + NADP+  (cytoplasm)
   Genes: AYS18_RS01130
   Rhea 18888; KEGG R05692; MetaNetX MNXR100108

4. Phosphomannomutase, EC 5.4.2.8
   D-Mannose 1-phosphate <=> D-Mannose 6-phosphate  (cytoplasm)
   Genes: AYS18_RS07200
   Rhea 11143; KEGG R01818; MetaNetX MNXR101729

5. Mannose-6-Phosphate Isomerase, EC 5.3.1.8
   D-Mannose 6-phosphate <=> D-Fructose 6-phosphate  (cytoplasm)
   Genes: AYS18_RS01120
   KEGG R01819; MetaNetX MNXR101382

6. salicylaldehyde:NAD+ oxidoreductase
   H2O + NAD+ + Salicylaldehyde <=> 2 H+ + NADH + Salicylic acid, o-Hydroxybenzoic acid  (cytoplasm)
   Genes: AYS18_RS06745 or WP_000860875.1

7. xylose isomerase, EC 5.3.1.5
   D-glucose <=> D-Fructose  (cytoplasm)
   Genes: WP_000957660.1 or AYS18_RS06630
   MetaNetX MNXR93649

8. Ketohexokinase, EC 2.7.1.3
   ATP + D-Fructose => ADP + D-Fructose 1-phosphate + H+  (cytoplasm)
   Genes: WP_033590622.1
   Rhea 18148; KEGG R00866; MetaNetX MNXR100936

9. D-Fructose 1-Phosphate D-Glyceraldehyde-3-Phosphate-Lyase, EC 4.1.2.13
   D-Fructose 1-phosphate <=> Dihydroxyacetone phosphate + D-Glyceraldehyde  (cytoplasm)
   Genes: AYS18_RS01760
   Rhea 30854; KEGG R02568; MetaNetX MNXR99460

Genes: AYS18_RS01760, AYS18_RS01130, WP_000659892.1, AYS18_RS01125, WP_033590622.1, AYS18_RS01120, AYS18_RS07200, AYS18_RS06745, WP_000860875.1, WP_000957660.1, AYS18_RS06630

Subsystem: Fructose and mannose metabolism